Alternate carbon metabolism in Saccharomyces cerevisiae S288C
Subsystem of Model Exported from COBRA Toolbox (hongzhonglu/yeast_GEM_multi_omics_analysis), a genome-scale metabolic model of Saccharomyces cerevisiae S288C. It holds 6 reactions and 3 genes.

- H2O + 2-deoxy-D-glucose 6-phosphate <=> phosphate + 2-deoxy-D-glucose in the cytoplasm. 2-Deoxy-D-glucose 6-phosphate phosphohydrolase, encoded by DOG2 or DOG1. added after new annotation (PR #142)
- H2O + 4-nitrophenyl phosphate <=> H+ + phosphate + 4-nitrophenol in the cytoplasm. 4-nitrophenyl phosphate phosphohydrolase, encoded by PHO13. added after new annotation (PR #142)
- H2O + methyl alpha-D-glucopyranoside <=> D-glucose + methanol in the cytoplasm. beta-glucosidase (methyl-alpha-D-glucoside), no gene assigned.
- D-arabinose + H+ + NADPH => NADP(+) + D-arabinitol in the cytoplasm. arabinose reductase (D-arabinose), no gene assigned. added after the Biolog update (PR #149); D-arabinose_C Source
- acetate + H+ + Hydroquinone => H2O + 4-hydroxyphenyl acetate in the cytoplasm. Carboxylic ester hydrolases, no gene assigned. metabolites observed in metabolomics data (PR #156)
- H+ + 3-oxopropanoate => acetaldehyde + CO2 in the cytoplasm. 3-oxopropanoate carboxy-lyase, no gene assigned. metabolites observed in metabolomics data (PR #156)

Genes: DOG2, DOG1, PHO13